EMBL GEMs Lactobacillus vaccinostercus DSM 20634: Transport, Outer Membrane Porin
Organism: Lactobacillus vaccinostercus DSM 20634
25 reactions.
The model file names no subsystems; reactions are grouped by the subsystem or pathway that their identifiers have in BiGG, VMH, KEGG or MetaCyc, so a group may be only a fragment of its pathway.

reaction | equation | compartment | EC | gene rule | PMID
LalaDgluMdap (tripeptide) transport via diffusion (extracellular to periplasm) | L-alanine-D-glutamate-meso-2,6-diaminoheptanedioate [extracellular space] <=> L-alanine-D-glutamate-meso-2,6-diaminoheptanedioate [periplasm] | several | - | - | -
Alpha-ketoglutarate transport via diffusion (extracellular to periplasm) | 2-Oxoglutarate [extracellular space] <=> 2-Oxoglutarate [periplasm] | several | - | - | -
L-alanine transport via diffusion (extracellular to periplasm) | L-Alanine [extracellular space] <=> L-Alanine [periplasm] | several | - | - | -
GlcNAc-anhMurNAc transport via diffusion (extracellular to periplasm) | N-Acetyl-D-glucosamine(anhydrous)N-Acetylmuramic acid [extracellular space] <=> N-Acetyl-D-glucosamine(anhydrous)N-Acetylmuramic acid [periplasm] | several | - | - | -
L-arginine transport via diffusion (extracellular to periplasm) | L-Arginine [extracellular space] <=> L-Arginine [periplasm] | several | - | - | -
L-aspartate transport via diffusion (extracellular to periplasm) | L-Aspartate [extracellular space] <=> L-Aspartate [periplasm] | several | - | - | -
Beta-alanine transport via diffusion (extracellular to periplasm) | Beta-Alanine [extracellular space] <=> Beta-Alanine [periplasm] | several | - | - | -
Calcium (Ca+2) transport via diffusion (extracellular to periplasm) | Calcium [extracellular space] <=> Calcium [periplasm] | several | 3.6.3.8 | - | -
Cadmium (Cd+2) transport via diffusion (extracellular to periplasm) | Cadmium [extracellular space] <=> Cadmium [periplasm] | several | - | - | -
Chloride (Cl-1) transport via diffusion (extracellular to periplasm) | Chloride [extracellular space] <=> Chloride [periplasm] | several | - | - | -
Cobalt (Co+2) transport via diffusion (extracellular to periplasm) | Co2+ [extracellular space] <=> Co2+ [periplasm] | several | - | - | -
L-carnitine transport via diffusion (extracellular to periplasm) | L-Carnitine [extracellular space] <=> L-Carnitine [periplasm] | several | - | - | -
L-cysteine transport via diffusion (extracellular to periplasm) | L-Cysteine [extracellular space] <=> L-Cysteine [periplasm] | several | - | - | -
D-serine transport via diffusion (extracellular to periplasm) | D-Serine [extracellular space] <=> D-Serine [periplasm] | several | - | - | -
Formaldehyde transport via diffusion (extracellular to periplasm) | Formaldehyde [extracellular space] <=> Formaldehyde [periplasm] | several | - | - | -
Iron (II) transport via diffusion (extracellular to periplasm) | Fe2+ [extracellular space] <=> Fe2+ [periplasm] | several | - | - | -
Gamma-butyrobetaine transport via diffusion (extracellular to periplasm) | Gamma-butyrobetaine [extracellular space] <=> Gamma-butyrobetaine [periplasm] | several | - | - | -
Glycine transport via diffusion (extracellular to periplasm) | Glycine [extracellular space] <=> Glycine [periplasm] | several | - | - | -
H2O transport via diffusion (extracellular to periplasm) | H2O [extracellular space] <=> H2O [periplasm] | several | - | none (spontaneous) | -
H2s transport via diffusion (extracellular to periplasm) | Hydrogen sulfide [extracellular space] <=> Hydrogen sulfide [periplasm] | several | - | - | -
Ammonia transport via diffusion (extracellular to periplasm) | Ammonium [extracellular space] <=> Ammonium [periplasm] | several | - | none (spontaneous) | -
NMN transport via diffusion (extracellular to periplasm) | NMN [extracellular space] <=> NMN [periplasm] | several | - | - | -
Shikimate transport via diffusion (extracellular to periplasm) | Shikimate [extracellular space] <=> Shikimate [periplasm] | several | - | - | -
D-xylose transport via diffusion (extracellular to periplasm) | D-Xylose [extracellular space] <=> D-Xylose [periplasm] | several | - | - | -
L-xylulose transport via diffusion (extracellular to periplasm) | L-Xylulose [extracellular space] <=> L-Xylulose [periplasm] | several | - | - | -